Lactobacillus plantarum strain Nizo2029 (Tjmoutinho/Lactobacillus): D-Glutamine and D-glutamate metabolism
Organism: Lactiplantibacillus plantarum
3 reactions and 3 genes.
The model file names no subsystems; reactions are grouped by the subsystem or pathway that their identifiers have in BiGG, VMH, KEGG or MetaCyc, so a group may be only a fragment of its pathway.

1. glutamate racemase (rxn00193_c), EC 5.1.1.3
   L-Glutamate ⇌ D-Glutamate  (cytosol)
   Genes: 1590_._231_._peg_._1138 or 1590_._231_._peg_._1522

2. UDP-N-acetylmuramoyl-L-alanine:D-glutamate ligase(ADP-forming) (rxn02008_c), EC 6.3.2.9
   ATP + D-Glutamate + UDP-N-acetylmuramoyl-L-alanine → ADP + Phosphate + H+ + UDP-N-acetylmuramoyl-L-alanyl-D-glutamate  (cytosol)
   Genes: 1590_._231_._peg_._1512

3. UDP-N-acetylmuramate:L-alanine ligase (ADP-forming) (rxn02286_c), EC 6.3.2.8
   ATP + L-Alanine + UDP-MurNAc → ADP + Phosphate + H+ + UDP-N-acetylmuramoyl-L-alanine  (cytosol)

Genes: 1590_._231_._peg_._1512, 1590_._231_._peg_._1138, 1590_._231_._peg_._1522